m9-EX_glc__D_e:10.0-deletion_crpContext_Model (extrevaro/e-merlin), a genome-scale metabolic model of Escherichia coli str. K-12 substr. MG1655: subsystems with one or two reactions
The model file names no subsystems; reactions are grouped by the subsystem or pathway that their identifiers have in BiGG, VMH, KEGG or MetaCyc, so a group may be only a fragment of its pathway.

Benzoate degradation
- CoA + 3-Oxoadipyl-CoA → Acetyl-CoA + Succinyl-CoA in the cytosol. 3-oxoadipyl-CoA thiolase (EC 2.3.1.16, 2.3.1.174), encoded by paaJ.

Alternate Carbon
- Trans-Aconitate + S-Adenosyl-L-methionine → E-3-carboxy-2-pentenedioate 6-methyl ester + S-Adenosyl-L-homocysteine in the cytosol. Trans-aconitate methyltransferase (EC 2.1.1.144), encoded by tam.

Methylglyoxal Metabolism
- H+ + Methylglyoxal + NADPH → Acetol cytosol + NADP+ in the cytosol. Aldose reductase (methylglyoxal) (EC 1.1.1, 1.1.1.-), encoded by dkgB or yeaE or gpr or dkgA.
- H+ + Methylglyoxal + NADH → NAD+ + D-Lactaldehyde in the cytosol. D-Lactaldehyde:NAD+ 1-oxidoreductase (EC 1.1.1.78, 1.1.1.79), encoded by gldA.

ROS Detoxification
- 2 Hydrogen peroxide → 2 H2O + O2 in the cytosol. Catalase (EC 1.11.1.21, 1.11.1.6), encoded by katE or katG. Closed in the default model.

Glycine, serine and threonine metabolism
- Betaine aldehyde + H2O + NAD+ → Glycine betaine + 2 H+ + NADH in the cytosol. Betaine-aldehyde dehydrogenase (EC 1.2.1.8), encoded by betB.

Alternate Carbon and Nitrogen source, Amines and Polyamines Metabolism
- Betaine aldehyde + H2O + NADP+ → Glycine betaine + 2 H+ + NADPH in the cytosol. Betaine-aldehyde dehydrogenase (EC 1.2.1.8), encoded by betB.

Other Amino Acid Metabolism
- Choline C5H14NO + NAD+ → Betaine aldehyde + H+ + NADH in the cytosol. Choline dehydrogenase (EC 1.1.1, 1.1.1.1), encoded by betA.

Butanoate metabolism
- CO2 + H2O ⇌ H+ + Bicarbonate in the cytosol. HCO3 equilibration reaction (EC 4.2.1.1), encoded by can or cynT.

Glutathione metabolism
- 2 Reduced glutathione + Hydrogen peroxide → Oxidized glutathione + 2 H2O in the cytosol. Glutathione peridoxase (EC 1.11.1.9), encoded by btuE.

Cofactor and Prosthetic Group Metabolism
- Hydrogen peroxide + Reduced thioredoxin → 2 H2O + Oxidized thioredoxin in the cytosol. Hydrogen peroxide reductase (thioredoxin) (EC 1.11.1.15, 1.11.1.16), encoded by btuE or (bcp and trxC) or (bcp and trxA).